GCA_029023785.1 (dienerlab/2026_strain_course): adenosine ribonucleotides de novo biosynthesis
Organism: an organism or community that the file does not name
5 reactions and 3 genes.

1. ATP:AMP phosphotransferase (rxn00097_c0), EC 2.7.4.3
   H+ + ATP + AMP <=> 2 ADP  (cytosol)
   Genes: CP118955_1_79

2. IMP:L-aspartate ligase (GDP-forming) (rxn00838_c0), EC 6.3.4.4
   GTP + L-Aspartate + IMP => Phosphate + 2 H+ + GDP + Adenylosuccinate  (cytosol)
   Genes: CP118955_1_13

3. N6-(1,2-dicarboxyethyl)AMP AMP-lyase (fumarate-forming) (rxn00800_c0), EC 4.3.2.2
   Adenylosuccinate <=> AMP + Fumarate  (cytosol)
   Genes: CP118955_1_1456

4. 1-(5'-Phosphoribosyl)-5-amino-4-(N-succinocarboxamide)-imidazole AMP-lyase (rxn03136_c0), EC 4.3.2.2
   SAICAR <=> H+ + Fumarate + AICAR  (cytosol)
   Genes: CP118955_1_1456

5. ATP:dAMP phosphotransferase (rxn01127_c0), EC 2.7.4.3
   H+ + ATP + dAMP <=> ADP + dADP  (cytosol)
   Genes: CP118955_1_79